KBase model GCF_000191145.1: Glycolysis / Gluconeogenesis
Organism: Acinetobacter pittii PHEA-2
19 reactions and 28 genes.
The model file names no subsystems; reactions are grouped by the subsystem or pathway that their identifiers have in BiGG, VMH, KEGG or MetaCyc, so a group may be only a fragment of its pathway.

- Oxaloacetate + GTP → CO2 + GDP + Phosphoenolpyruvate in the cytosol. GTP:oxaloacetate carboxy-lyase (adding GTP;phosphoenolpyruvate-forming) (EC 4.1.1.32), encoded by pckG.
- 2-Phospho-D-glycerate ⇌ H2O + Phosphoenolpyruvate in the cytosol. 2-phospho-D-glycerate hydro-lyase (phosphoenolpyruvate-forming) (EC 4.2.1.11), encoded by eno.
- NAD + L-Lactate ⇌ NADH + Pyruvate + H+ in the cytosol. (S)-Lactate:NAD+ oxidoreductase (EC 1.1.1.27), encoded by lldD.
- Pyruvate + TPP + H+ → CO2 + 2-Hydroxyethyl-ThPP in the cytosol. pyruvate:thiamin diphosphate acetaldehydetransferase (decarboxylating) (EC 1.2.4.1, 2.2.1.6, 4.1.1.1), encoded by pdc1 or (ilvH and ilvI) or aceE.
- Lipoamide + 2-Hydroxyethyl-ThPP ⇌ TPP + S-Acetyldihydrolipoamide in the cytosol. 2-(alpha-Hydroxyethyl)thiamine diphosphate:lipoamide (EC 1.2.4.1), encoded by aceE.
- TPP + Acetaldehyde ⇌ 2-Hydroxyethyl-ThPP in the cytosol. rxn00544 (EC 4.1.1.1), encoded by pdc1.
- Acetyl-CoA + Dihydrolipoamide ⇌ CoA + S-Acetyldihydrolipoamide in the cytosol. acetyl-CoA:enzyme N6-(dihydrolipoyl)lysine S-acetyltransferase (EC 2.3.1.12), encoded by aceF or acoC.
- 2-Phospho-D-glycerate ⇌ 3-Phosphoglycerate in the cytosol. 2-Phospho-D-glycerate 2,3-phosphomutase (EC 5.4.2.1, 5.4.2.11, 5.4.2.12), encoded by gpmI.
- ATP + 3-Phosphoglycerate ⇌ ADP + 1,3-Bisphospho-D-glycerate in the cytosol. ATP:3-phospho-D-glycerate 1-phosphotransferase (EC 2.7.2.3), encoded by pgk.
- NAD + Phosphate + Glyceraldehyde3-phosphate ⇌ NADH + H+ + 1,3-Bisphospho-D-glycerate in the cytosol. D-Glyceraldehyde-3-phosphate:NAD+ oxidoreductase(phosphorylating) (EC 1.2.1.12, 1.2.1.59), encoded by epD.
- NADPH + H+ + 1,3-Bisphospho-D-glycerate → NADP + Phosphate + Glyceraldehyde3-phosphate in the cytosol. D-Glyceraldehyde-3-phosphate:NADP+ oxidoreductase(phosphorylating) (EC 1.2.1.13, 1.2.1.59), encoded by gap.
- Glyceraldehyde3-phosphate ⇌ Glycerone-phosphate in the cytosol. D-glyceraldehyde-3-phosphate aldose-ketose-isomerase (EC 5.3.1.1), encoded by tpiA.
- NAD + Ethanol ⇌ NADH + H+ + Acetaldehyde in the cytosol. Ethanol:NAD+ oxidoreductase (EC 1.1.1.1, 1.1.1.71), encoded by gbsB and dhaT and yjgB and dhaT.
- H2O + NAD + Acetaldehyde → NADH + Acetate + 2 H+ in the cytosol. Acetaldehyde:NAD+ oxidoreductase (EC 1.2.1.3, 1.2.1.5), encoded by BDGL_000706 and calB and betB and BDGL_001314 and BDGL_001921 and aldA and BDGL_000415.
- ATP + CoA + Acetate ⇌ PPi + AMP + Acetyl-CoA + H+ in the cytosol. Acetate:CoA ligase (AMP-forming) (EC 6.2.1.1), encoded by acsA2 and acsA.
- D-glucose-6-phosphate ⇌ beta-D-Glucose 6-phosphate in the cytosol. alpha-D-Glucose 6-phosphate ketol-isomerase (EC 5.1.3.15, 5.3.1.9), encoded by pgi.
- beta-D-Glucose 6-phosphate ⇌ D-fructose-6-phosphate in the cytosol. beta-D-Glucose 6-phosphate ketol-isomerase (EC 5.3.1.9), encoded by pgi.
- D-Glucose ⇌ beta-D-Glucose in the cytosol. D-glucose 1-epimerase (EC 5.1.3.3), encoded by mro.
- D-glucose-6-phosphate → Glucose-1-phosphate in the cytosol. alpha-D-Glucose 1-phosphate 1,6-phosphomutase (EC 5.4.2.2, 5.4.2.5), no gene assigned.

Genes: aceE, pdc1, epD, BDGL_000706, calB, betB, BDGL_001314, BDGL_001921, aldA, BDGL_000415, pckG, pgi, lldD, tpiA, aceF, acoC, pgk, gpmI, gbsB, dhaT, yjgB, ilvH, ilvI, eno, acsA2, acsA, gap, mro